Cardiolipin Biosynthesis CL(i-13:0/15:0/16:0/i-22:0) (SMP0232666)

Organism: Homo sapiens
Category: Metabolite Pathway / Metabolic

Description
Cardiolipin (CL) is an important component of the inner mitochondrial membrane where it constitutes about 20% of the total lipid composition. It is essential for the optimal function of numerous enzymes that are involved in mitochondrial energy metabolism (Wikipedia). Cardiolipin biosynthesis occurs mainly in the mitochondria, but there also exists an alternative synthesis route for CDP-diacylglycerol that takes place in the endoplasmic reticulum. This second route may supplement this pathway. All membrane-localized enzymes are coloured dark green in the image. First, dihydroxyacetone phosphate (or glycerone phosphate) from glycolysis is used by the cytosolic enzyme glycerol-3-phosphate dehydrogenase [NAD(+)] to synthesize sn-glycerol 3-phosphate. Second, the mitochondrial outer membrane enzyme glycerol-3-phosphate acyltransferase esterifies an acyl-group to the sn-1 position of sn-glycerol 3-phosphate to form 1-acyl-sn-glycerol 3-phosphate (lysophosphatidic acid or LPA). Third, the enzyme 1-acyl-sn-glycerol-3-phosphate acyltransferase converts LPA into phosphatidic acid (PA or 1,2-diacyl-sn-glycerol 3-phosphate) by esterifying an acyl-group to the sn-2 position of the glycerol backbone. PA is then transferred to the inner mitochondrial membrane to continue cardiolipin synthesis. Fourth, magnesium-dependent phosphatidate cytidylyltransferase catalyzes the conversion of PA into CDP-diacylglycerol. Fifth, CDP-diacylglycerol--glycerol-3-phosphate 3-phosphatidyltransferase synthesizes phosphatidylglycerophosphate (PGP). Sixth, phosphatidylglycerophosphatase and protein-tyrosine phosphatase dephosphorylates PGP to form phosphatidylglycerol (PG). Last, cardiolipin synthase catalyzes the synthesis of cardiolipin by transferring a phosphatidyl group from a second CDP-diacylglycerol to PG. It requires a divalent metal cation cofactor.

Proteins
Glycerol-3-phosphate dehydrogenase [NAD(+)], cytoplasmic (GPD1, P21695); 1-Acyl-sn-glycerol-3-phosphate acyltransferase epsilon (AGPAT5, Q9NUQ2); Phosphatidate cytidylyltransferase 2 (CDS2, O95674); CDP-diacylglycerol--glycerol-3-phosphate 3-phosphatidyltransferase, mitochondrial (PGS1, Q32NB8); Phosphatidylglycerophosphatase and protein-tyrosine phosphatase 1 (PTPMT1, Q8WUK0); Cardiolipin synthase (CRLS1, Q9UJA2); Glycerol-3-phosphate acyltransferase

Genes in the diagram
GPAM

Metabolites
Coenzyme A; Cytidine monophosphate; Cytidine triphosphate; Dihydroxyacetone phosphate; Glycerol 3-phosphate; Hydrogen Ion; Isotridecanoyl-CoA; LysoPA(i-13:0/0:0); NAD; NADH; Pentadecanoyl-CoA; PG(16:0/16:0); Phosphate; Pyrophosphate; Water

Reactions among these elements
1. Dihydroxyacetone phosphate + NADH => Glycerol 3-phosphate + NAD; enzyme: Glycerol-3-phosphate dehydrogenase [NAD(+)], cytoplasmic (GPD1)
2. Isotridecanoyl-CoA + Glycerol 3-phosphate => Coenzyme A + LysoPA(i-13:0/0:0); enzyme: Glycerol-3-phosphate acyltransferase (GPAM)

References
PMID 16678169, PMID 21173190, PMID 22409430, PMID 18238778, PMID 16460752, PMID 24549054, PMID 7772607, PMID 14702039, PMID 17974005